One subsystem of 387661.0 (lanl/friendlyNets), a genome-scale metabolic model of Parabacteroides johnsonii: 7 reactions and 6 genes.
The model file names no subsystems; reactions are grouped by the subsystem or pathway that their identifiers have in BiGG, VMH, KEGG or MetaCyc, so a group may be only a fragment of its pathway.

reaction | equation | compartment | EC | gene rule | PMID
UDP-N-acetylmuramoyl-L-alanyl-D-glutamyl-L-lysine:alanyl-D-alanine | Ala-Ala + UDP-N-acetylmuramoyl-L-alanyl-gamma-D-glutamyl-L-lysine + ATP -> ADP + Phosphate + H+ + UDPMurAc(oyl-L-Ala-D-gamma-Glu-L-Lys-D-Ala-D-Ala) | cytosol | 6.3.2.10 | UEA89899.1 or UEA89886.1 | -
UDPMurAc(oyl-L-Ala-D-gamma-Glu-L-Lys-D-Ala-D-Ala):undecaprenyl-phosphate phospho-N-acetylmuramoyl-pentapeptide-transferase | Undecaprenylphosphate + UDPMurAc(oyl-L-Ala-D-gamma-Glu-L-Lys-D-Ala-D-Ala) <-> MurAc(oyl-L-Ala-D-gamma-Glu-L-Lys-D-Ala-D-Ala)-diphospho- undecaprenol + UMP | cytosol | 2.7.8.13 | UEA89826.1 | -
UDP-N-acetylmuramoyl-L-alanyl-gamma-D-glutamyl-meso-2,6-diaminopimeloyl-D-alanyl-D-alanine:undecaprenyl-phosphate phospho-N-acetylmuramoyl-pentapeptide-transferase | UDP-N-acetylmuramoyl-L-alanyl-D-glutamyl-6-carboxy-L-lysyl-D-alanyl- D-alanine + Undecaprenylphosphate <-> UMP + Undecaprenyl-diphospho-N-acetylmuramoyl-L-alanyl-D-glutamyl-meso-2-6-diaminopimeloyl-D-alanyl-D-alanine | cytosol | 2.7.8.13 | UEA89826.1 | -
UDP-N-acetyl-D-glucosamine:undecaprenyl-diphospho-N-acetylmuramoyl-L-alanyl-gamma-D-glutamyl-meso-2,6-diaminopimeloyl-D-alanyl-D-alanine 4-beta-N-acetylglucosaminlytransferase | UDP-N-acetylglucosamine + Undecaprenyl-diphospho-N-acetylmuramoyl-L-alanyl-D-glutamyl-meso-2-6-diaminopimeloyl-D-alanyl-D-alanine <-> UDP + Undecaprenyl-diphospho-N-acetylmuramoyl--N-acetylglucosamine-L-ala-D-glu-meso-2-6-diaminopimeloyl-D-ala-D-ala | cytosol | 2.4.1.227 | UEA89823.1 | -
UDP-N-acetyl-D-glucosamine:N-acetyl-alpha-D-muramyl(oyl-L-Ala-gamma-D-Glu-L-Lys-D-Ala-D-Ala)-diphosphoundecaprenol 4-beta-N-acetylglucosaminlytransferase | UDP-N-acetylglucosamine + MurAc(oyl-L-Ala-D-gamma-Glu-L-Lys-D-Ala-D-Ala)-diphospho- undecaprenol <-> UDP + Undecaprenyl-diphospho-N-acetylmuramoyl-(N-acetylglucosamine)-L-alanyl-gamma-D-glutamyl-L-lysyl-D-alanyl-D-alanine | cytosol | 2.4.1.227 | UEA89823.1 | -
Undecaprenyl-diphospho-N-acetylmuramoyl-(N-acetylglucosamine)-L-alanyl-gamma-D-glutamyl-L-lysyl-D-alanyl-D-alanine:ammonia ligase (ADP-forming) | Undecaprenyl-diphospho-N-acetylmuramoyl-(N-acetylglucosamine)-L-alanyl-gamma-D-glutamyl-L-lysyl-D-alanyl-D-alanine + ATP + NH3 -> Undecaprenyl-diphospho-N-acetylmuramoyl-(N-acetylglucosamine)-L-alanyl-D-isoglutaminyl-L-lysyl-D-alanyl-D-alanine + ADP + Phosphate + H+ | cytosol | 6.3.5.- | UEA89247.1 | -
Undecaprenyl-diphosphate phosphohydrolase | H2O + Bactoprenyl diphosphate -> Phosphate + 2 H+ + Undecaprenylphosphate | cytosol | 3.6.1.27 | UEA89678.1 | -

Genes: UEA89823.1, UEA89826.1, UEA89247.1, UEA89899.1, UEA89886.1, UEA89678.1

Subsystem: Peptidoglycan biosynthesis